Histidine Biosynthesis in Sulfurimonas denitrificans DSM 1251
Subsystem of Thiomicrospira_denitrificans_ATCC_33889_SEED_model (yw595/SEED), a genome-scale metabolic model of Sulfurimonas denitrificans DSM 1251. It holds 9 reactions and 8 genes.

1. 5-Amino-2-oxopentanoate:2-oxoglutarate aminotransferase (rxn02320), EC 2.6.1.9
   2-Oxoglutarate + L-histidinol-phosphate ⇌ L-Glutamate + imidazole acetol-phosphate  (cytosol)
   Genes: peg.1661

2. L-Histidinol-phosphate phosphohydrolase (rxn02160), EC 3.1.3.15
   H2O + L-histidinol-phosphate → Phosphate + H+ + L-Histidinol  (cytosol)
   Genes: peg.1957

3. L-Histidinol:NAD+ oxidoreductase (rxn02159), EC 1.1.1.23
   NAD + L-Histidinol ⇌ NADH + H+ + L-Histidinal  (cytosol)
   Genes: peg.1686

4. L-Histidinal:NAD+ oxidoreductase (rxn00863), EC 1.1.1.23
   H2O + NAD + L-Histidinal ⇌ NADH + 2 H+ + L-Histidine  (cytosol)
   Genes: peg.1686

5. 1-(5-Phospho-D-ribosyl)-ATP:pyrophosphate phosphoribosyl-transferase (rxn00789), EC 2.4.2.17
   ATP + PRPP → PPi + Phosphoribosyl-ATP  (cytosol)
   Genes: peg.1230

6. Phosphoribosyl-ATP pyrophosphohydrolase (rxn02834), EC 3.6.1.31
   H2O + Phosphoribosyl-ATP → PPi + Phosphoribosyl-AMP  (cytosol)
   Genes: peg.1966

7. 1-(5-phospho-D-ribosyl)-AMP 1,6-hydrolase (rxn02835), EC 3.5.4.19
   H2O + Phosphoribosyl-AMP ⇌ phosphoribosylformiminoaicar-phosphate  (cytosol)
   Genes: peg.1966

8. Imidazole-glycerol-3-phosphate synthase (rxn03135), EC 2.4.2.-, 4.1.3.-, 4.3.2.10
   L-Glutamine + phosphoribulosylformimino-AICAR-phosphate → L-Glutamate + H+ + D-erythro-imidazol-glycerol-phosphate + AICAR  (cytosol)
   Genes: peg.1202 and peg.813

9. D-erythro-1-(Imidazol-4-yl)glycerol 3-phosphate hydro-lyase (rxn02473), EC 4.2.1.19
   D-erythro-imidazol-glycerol-phosphate → H2O + imidazole acetol-phosphate  (cytosol)
   Genes: peg.1912

Genes: peg.1661, peg.1957, peg.1686, peg.1230, peg.1966, peg.1912, peg.1202, peg.813